One subsystem of KBase model GCF_000508225.1, a genome-scale metabolic model of Ehrlichia muris AS145: 27 reactions and 22 genes.
The model file names no subsystems; reactions are grouped by the subsystem or pathway that their identifiers have in BiGG, VMH, KEGG or MetaCyc, so a group may be only a fragment of its pathway.

reaction | equation | compartment | EC | gene rule | PMID
ATP:CMP phosphotransferase | ATP + CMP + H+ <-> ADP + CDP | cytosol | 2.7.4.14, 2.7.4.25 | MR76_RS03080 | -
2'-Deoxycytidine diphosphate:oxidized-thioredoxin 2'-oxidoreductase | CDP + trdrd -> H2O + dCDP + trdox | cytosol | 1.17.4.1 | MR76_RS01520 or MR76_RS02830 | -
ATP:dCDP phosphotransferase | ATP + dCDP <-> ADP + dCTP | cytosol | 2.7.4.6 | MR76_RS04320 | -
dCTP aminohydrolase | H2O + H+ + dCTP -> NH3 + dUTP | cytosol | 3.5.4.13 | MR76_RS03530 | -
ATP:dUDP phosphotransferase | ATP + dUDP <-> ADP + dUTP | cytosol | 2.7.4.6 | MR76_RS04320 | -
dUTP nucleotidohydrolase | H2O + dUTP -> PPi + 2 H+ + dUMP | cytosol | 3.6.1.19, 3.6.1.23 | MR76_RS02630 | -
2'-Deoxyuridine 5'-monophosphate phosphohydrolase | H2O + dUMP -> Phosphate + Deoxyuridine | cytosol | 3.1.3.5 | MR76_RS01410 | -
5,10-Methylenetetrahydrofolate:dUMP C-methyltransferase | 5-10-Methylenetetrahydrofolate + dUMP -> dTMP + Dihydrofolate | cytosol | 2.1.1.45 | - | -
ATP:dTMP phosphotransferase | ATP + H+ + dTMP <-> ADP + dTDP | cytosol | 2.7.4.12, 2.7.4.13, 2.7.4.9 | MR76_RS03755 | -
ATP:dTDP phosphotransferase | ATP + dTDP <-> ADP + TTP | cytosol | 2.7.4.6 | MR76_RS04320 | -
ATP:dCMP phosphotransferase | ATP + H+ + dCMP <-> ADP + dCDP | cytosol | 2.7.4.14, 2.7.4.25 | MR76_RS03080 | -
NADPH:oxidized-thioredoxin oxidoreductase | NADPH + H+ + trdox <-> NADP + trdrd | cytosol | 1.6.4.5, 1.8.1.9 | MR76_RS01630 and MR76_RS02020 | -
2'-Deoxyuridine 5'-diphosphate:oxidized-thioredoxin 2'-oxidoreductase | UDP + trdrd -> H2O + dUDP + trdox | cytosol | 1.17.4.1 | MR76_RS01520 or MR76_RS02830 | -
ATP:CDP phosphotransferase | ATP + CDP <-> ADP + CTP | cytosol | 2.7.4.6 | MR76_RS04320 | -
UTP:ammonia ligase(ADP-forming) | ATP + NH3 + UTP <-> ADP + Phosphate + CTP + 2 H+ | cytosol | 6.3.4.2 | MR76_RS00505 | -
CTP aminohydrolase | H2O + CTP + H+ -> NH3 + UTP | cytosol | 3.5.4.13 | MR76_RS03530 | -
UTP:L-glutamine amido-ligase (ADP-forming) | H2O + ATP + L-Glutamine + UTP -> ADP + Phosphate + L-Glutamate + CTP + 2 H+ | cytosol | 6.3.4.2 | MR76_RS00505 | -
ATP:UDP phosphotransferase | ATP + UDP <-> ADP + UTP | cytosol | 2.7.4.6 | MR76_RS04320 | -
Orotidine-5'-phosphate:diphosphate phospho-alpha-D-ribosyl-transferase | PRPP + Orotate -> PPi + H+ + Orotidylic acid | cytosol | 2.4.2.10 | MR76_RS04285 | -
orotidine-5'-phosphate carboxy-lyase (UMP-forming) | H+ + Orotidylic acid -> CO2 + UMP | cytosol | 4.1.1.23 | MR76_RS01405 | -
ATP:UMP phosphotransferase | ATP + H+ + UMP -> ADP + UDP | cytosol | 2.7.4.14, 2.7.4.22, 2.7.4.4 | - | -
(S)-Dihydroorotate amidohydrolase | H2O + S-Dihydroorotate <-> H+ + N-Carbamoyl-L-aspartate | cytosol | 3.5.2.3 | MR76_RS03195 | -
ITP:cytidine 5'-phosphotransferase | ITP + Cytidine <-> CMP + H+ + IDP | cytosol | 2.7.1.48 | MR76_RS03080 | -
uracil hydro-lyase (adding D-ribose 5-phosphate;pseudouridine-5'-phosphate-forming) | Uracil + ribose-5-phosphate -> H2O + Pseudouridine 5'-phosphate | cytosol | 3.2.-.-, 4.2.1.70 | (MR76_RS02140 and MR76_RS01660) or (MR76_RS02705 and MR76_RS01485) | -
P1,P4-bis(5'-uridyl)-tetraphosphate uridylohydrolase | H2O + UppppU -> UTP + H+ + UMP | cytosol | 3.6.1.17 | MR76_RS01270 | -
hydrogen-carbonate:L-glutamine amido-ligase (ADP-forming, carbamate-phosphorylating) | H2O + 2 ATP + L-Glutamine + H2CO3 -> 2 ADP + Phosphate + L-Glutamate + 2 H+ + Carbamoylphosphate | cytosol | 6.3.5.5 | MR76_RS03175 and MR76_RS02620 | -
Carbamoyl-phosphate:L-aspartate carbamoyltransferase | L-Aspartate + Carbamoylphosphate -> Phosphate + H+ + N-Carbamoyl-L-aspartate | cytosol | 2.1.3.2 | MR76_RS02145 | -

Genes: MR76_RS03080, MR76_RS04320, MR76_RS01405, MR76_RS04285, MR76_RS03195, MR76_RS02140, MR76_RS01660, MR76_RS02705, MR76_RS01485, MR76_RS00505, MR76_RS02145, MR76_RS01270, MR76_RS03530, MR76_RS03175, MR76_RS02620, MR76_RS01520, MR76_RS02830, MR76_RS01410, MR76_RS02630, MR76_RS03755, MR76_RS01630, MR76_RS02020

Subsystem: Pyrimidine metabolism